Purine metabolism in Desulfitobacterium dehalogenans ATCC 51507
Subsystem of KBase model GCF_000243155.2, a genome-scale metabolic model of Desulfitobacterium dehalogenans ATCC 51507. It holds 52 reactions and 35 genes.
The model file names no subsystems; reactions are grouped by the subsystem or pathway that their identifiers have in BiGG, VMH, KEGG or MetaCyc, so a group may be only a fragment of its pathway.

1. ATP:AMP phosphotransferase, EC 2.7.4.3
   ATP + AMP + H+ <-> 2 ADP  (cytosol)
   Genes: DESDE_RS02170

2. 1-(5-Phospho-D-ribosyl)-5-amino-4-imidazolecarboxylate carboxy-lyase, EC 4.1.1.21
   H+ + 5'-Phosphoribosyl-4-carboxy-5-aminoimidazole -> CO2 + AIR  (cytosol)
   Genes: DESDE_RS06660 or DESDE_RS06660

3. 2-(Formamido)-N1-(5-phosphoribosyl)acetamidine cyclo-ligase (ADP-forming), EC 6.3.3.1
   ATP + 5'-Phosphoribosylformylglycinamidine <-> ADP + Phosphate + H+ + AIR  (cytosol)
   Genes: DESDE_RS06680

4. 2'-Deoxyguanosine 5'-monophosphate phosphohydrolase, EC 3.1.3.5
   H2O + dGMP -> Phosphate + Deoxyguanosine  (cytosol)
   Genes: DESDE_RS07715

5. dGTP triphosphohydrolase, EC 3.1.5.1
   H2O + dGTP <-> Deoxyguanosine + Triphosphate  (cytosol)
   Genes: DESDE_RS15590

6. Deoxyguanosine:orthophosphate ribosyltransferase, EC 2.4.2.1, 2.4.2.4
   Phosphate + Deoxyguanosine <-> Guanine + deoxyribose-1-phosphate  (cytosol)
   Genes: DESDE_RS13980

7. guanosine:phosphate alpha-D-ribosyltransferase, EC 2.4.2.1, 2.4.2.15
   Phosphate + Guanosine <-> Guanine + Ribose 1-phosphate  (cytosol)
   Genes: DESDE_RS13980

8. GMP:diphosphate 5-phospho-alpha-D-ribosyltransferase, EC 2.4.2.22, 2.4.2.7, 2.4.2.8
   PRPP + Guanine -> PPi + H+ + GMP  (cytosol)
   Genes: DESDE_RS06635

9. Guanosine 5'-monophosphate phosphohydrolase, EC 3.1.3.5
   H2O + GMP -> Phosphate + Guanosine  (cytosol)
   Genes: DESDE_RS07715

10. ATP:GMP phosphotransferase, EC 2.7.4.8
   ATP + H+ + GMP <-> ADP + GDP  (cytosol)
   Genes: DESDE_RS16220

11. inosine:phosphate alpha-D-ribosyltransferase, EC 2.4.2.1, 2.4.2.15
   Phosphate + Inosine <-> HYXN + Ribose 1-phosphate  (cytosol)
   Genes: DESDE_RS13980

12. IMP:diphosphate phospho-D-ribosyltransferase, EC 2.4.2.8
   PRPP + HYXN -> PPi + H+ + IMP  (cytosol)
   Genes: DESDE_RS06635

13. IMP:L-aspartate ligase (GDP-forming), EC 6.3.4.4
   GTP + L-Aspartate + IMP -> Phosphate + GDP + 2 H+ + Adenylosuccinate  (cytosol)
   Genes: DESDE_RS20555

14. N6-(1,2-dicarboxyethyl)AMP AMP-lyase (fumarate-forming), EC 4.3.2.2
   Adenylosuccinate <-> AMP + Fumarate  (cytosol)
   Genes: DESDE_RS20560 and DESDE_RS06665

15. 1-(5'-Phosphoribosyl)-5-amino-4-(N-succinocarboxamide)-imidazole AMP-lyase, EC 4.3.2.2
   SAICAR <-> H+ + Fumarate + AICAR  (cytosol)
   Genes: DESDE_RS20560 and DESDE_RS06665

16. 10-Formyltetrahydrofolate:5'-phosphoribosyl-5-amino-4-imidazolecarboxamide formyltransferase, EC 2.1.2.3
   10-Formyltetrahydrofolate + AICAR <-> Tetrahydrofolate + FAICAR  (cytosol)
   Genes: DESDE_RS06690

17. 10-Formyltetrahydrofolate:5'-phosphoribosylglycinamide formyltransferase, EC 2.1.2.2
   10-Formyltetrahydrofolate + GAR <-> H+ + Tetrahydrofolate + N-Formyl-GAR  (cytosol)
   Genes: DESDE_RS06685

18. 5'-Phosphoribosylformylglycinamide:L-glutamine amido-ligase (ADP-forming), EC 6.3.5.3
   H2O + ATP + L-Glutamine + N-Formyl-GAR -> ADP + Phosphate + L-Glutamate + H+ + 5'-Phosphoribosylformylglycinamidine  (cytosol)
   Genes: DESDE_RS06655

19. IMP 1,2-hydrolase (decyclizing), EC 2.1.2.3, 3.5.4.10
   H2O + IMP <-> FAICAR  (cytosol)
   Genes: DESDE_RS06690

20. Inosine 5'-monophosphate phosphohydrolase, EC 3.1.3.5, 3.1.3.99
   H2O + IMP -> Phosphate + Inosine  (cytosol)
   Genes: DESDE_RS07715

21. IMP:NAD+ oxidoreductase, EC 1.1.1.205
   H2O + NAD + IMP <-> NADH + H+ + XMP  (cytosol)
   Genes: DESDE_RS13035

22. Xanthosine 5'-phosphate phosphohydrolase, EC 3.1.3.5
   H2O + XMP -> Phosphate + Xanthosine  (cytosol)
   Genes: DESDE_RS07715

23. Xanthosine:orthophosphate ribosyltransferase, EC 2.4.2.-, 2.4.2.1
   Phosphate + Xanthosine <-> XAN + Ribose 1-phosphate  (cytosol)
   Genes: DESDE_RS13980

24. hypoxanthine:NAD+ oxidoreductase, EC 1.17.1.4
   H2O + NAD + HYXN <-> NADH + H+ + XAN  (cytosol)
   Genes: DESDE_RS12635 or DESDE_RS12635

25. xanthine:NAD+ oxidoreductase, EC 1.1.1.204, 1.17.1.4
   H2O + NAD + XAN -> NADH + H+ + Urate  (cytosol)
   Genes: DESDE_RS12635

26. XMP:pyrophosphate phosphoribosyltransferase, EC 2.4.2.22, 2.4.2.8
   PRPP + XAN -> PPi + H+ + XMP  (cytosol)
   Genes: DESDE_RS06635

27. Xanthosine-5'-phosphate:ammonia ligase (AMP-forming), EC 6.3.4.1, 6.3.5.2
   ATP + NH3 + XMP -> PPi + AMP + 3 H+ + GMP  (cytosol)

28. Adenosine:phosphate alpha-D-ribosyltransferase, EC 2.4.2.1
   Phosphate + Adenosine <-> Adenine + Ribose 1-phosphate  (cytosol)
   Genes: DESDE_RS13980

29. Adenine aminohydrolase, EC 3.5.4.2
   H2O + H+ + Adenine -> NH3 + HYXN  (cytosol)
   Genes: DESDE_RS07670

30. Deoxyinosine:orthophosphate ribosyltransferase, EC 2.4.2.1, 2.4.2.4
   Phosphate + Deoxyinosine <-> HYXN + deoxyribose-1-phosphate  (cytosol)
   Genes: DESDE_RS13980

31. Deoxyadenosine:orthophosphate ribosyltransferase, EC 2.4.2.1
   Phosphate + Deoxyadenosine <-> Adenine + deoxyribose-1-phosphate  (cytosol)
   Genes: DESDE_RS13980

32. AMP:diphosphate phospho-D-ribosyltransferase, EC 2.4.2.7, 2.4.2.8
   PRPP + Adenine -> PPi + AMP + H+  (cytosol)
   Genes: DESDE_RS14660

33. 2'-Deoxyguanosine 5'-triphosphate:oxydized-thioredoxin 2'-oxidoreductase, EC 1.17.4.2
   GTP + trdrd -> H2O + dGTP + trdox  (cytosol)
   Genes: DESDE_RS01680

34. ATP:dGDP phosphotransferase, EC 2.7.4.6
   ATP + dGDP <-> ADP + dGTP  (cytosol)
   Genes: DESDE_RS00555

35. rxn04457
   5-Hydroxy-2-oxo-4-ureido-2,5-dihydro-1H-imidazole-5-carboxylate -> CO2 + (R)-Allantoin  (cytosol)

36. 5-phosphoribosylamine:diphosphate phospho-alpha-D-ribosyltransferase (glutamate-amidating), EC 2.4.2.14
   H2O + L-Glutamine + PRPP -> PPi + L-Glutamate + H+ + 5-Phosphoribosylamine  (cytosol)
   Genes: DESDE_RS06675

37. 5-Phospho-D-ribosylamine:glycine ligase (ADP-forming), EC 6.3.4.13
   ATP + Glycine + 5-Phosphoribosylamine -> ADP + Phosphate + H+ + GAR  (cytosol)
   Genes: DESDE_RS06695

38. ATP:GDP phosphotransferase, EC 2.7.4.6
   ATP + GDP <-> ADP + GTP  (cytosol)
   Genes: DESDE_RS00555

39. Adenosine 5'-monophosphate phosphohydrolase, EC 3.1.3.5
   H2O + AMP -> Phosphate + Adenosine  (cytosol)
   Genes: DESDE_RS07715

40. ATP:(d)GMP phosphotransferase, EC 2.7.4.12, 2.7.4.8
   ATP + H+ + dGMP <-> ADP + dGDP  (cytosol)
   Genes: DESDE_RS16220

41. 1-(5-Phosphoribosyl)-5-amino-4-carboxyimidazole:L-aspartate ligase (ADP-forming), EC 6.3.2.6
   ATP + L-Aspartate + 5'-Phosphoribosyl-4-carboxy-5-aminoimidazole -> ADP + Phosphate + H+ + SAICAR  (cytosol)
   Genes: DESDE_RS03250 and DESDE_RS06670

42. ATP:IDP phosphotransferase, EC 2.7.4.6
   ATP + IDP <-> ADP + ITP  (cytosol)
   Genes: DESDE_RS00555

43. ADPribose ribophosphohydrolase, EC 3.6.1.-, 3.6.1.13, 3.6.1.21
   H2O + ADPribose -> AMP + 2 H+ + ribose-5-phosphate  (cytosol)
   Genes: DESDE_RS01860 and DESDE_RS14055

44. ATP:sulfate adenylyltransferase, EC 2.7.7.4
   ATP + Sulfate <-> PPi + APS  (cytosol)
   Genes: DESDE_RS16915 or DESDE_RS16910

45. ATP:adenylylsulfate 3'-phosphotransferase, EC 2.7.1.25
   ATP + APS <-> ADP + 3-phosphoadenylylsulfate + H+  (cytosol)
   Genes: DESDE_RS16910

46. ATP:GTP 3'-diphosphotransferase, EC 2.7.6.5
   ATP + GTP <-> AMP + 2 H+ + Guanosine 5'-triphosphate,3'-diphosphate  (cytosol)
   Genes: DESDE_RS14655 or DESDE_RS02765

47. ATP diphosphate-lyase (cyclizing; 3',5'-cyclic-AMP-forming), EC 4.6.1.1
   ATP -> PPi + H+ + cAMP  (cytosol)
   Genes: (DESDE_RS01845 and DESDE_RS16040 and DESDE_RS17805 and DESDE_RS09885) or (DESDE_RS01845 and DESDE_RS16040 and DESDE_RS17805 and DESDE_RS09885)

48. ATP:dAMP phosphotransferase, EC 2.7.4.11, 2.7.4.3
   ATP + H+ + dAMP <-> ADP + dADP  (cytosol)
   Genes: DESDE_RS02170

49. ATP:dADP phosphotransferase, EC 2.7.4.6
   ATP + dADP <-> ADP + dATP  (cytosol)
   Genes: DESDE_RS00555

50. 2'-Deoxyadenosine 5'-monophosphate phosphohydrolase, EC 3.1.3.5
   H2O + dAMP -> Phosphate + Deoxyadenosine  (cytosol)
   Genes: DESDE_RS07715

51. ATP:carbamate phosphotransferase, EC 2.7.2.2
   ATP + CO2 + NH3 <-> ADP + 2 H+ + Carbamoylphosphate  (cytosol)
   Genes: DESDE_RS03800

52. 2'-Deoxyadenosine 5'-triphosphate:oxydized-thioredoxin 2'-oxidoreductase, EC 1.17.4.2
   ATP + trdrd -> H2O + dATP + trdox  (cytosol)
   Genes: DESDE_RS01680

Genes: DESDE_RS06635, DESDE_RS13980, DESDE_RS20560, DESDE_RS06665, DESDE_RS12635, DESDE_RS16910, DESDE_RS02170, DESDE_RS07670, DESDE_RS07715, DESDE_RS06660, DESDE_RS01680, DESDE_RS14660, DESDE_RS06675, DESDE_RS00555, DESDE_RS20555, DESDE_RS15590, DESDE_RS16220, DESDE_RS03250, DESDE_RS06670, DESDE_RS06690, DESDE_RS01860, DESDE_RS14055, DESDE_RS06695, DESDE_RS16915, DESDE_RS14655, DESDE_RS02765, DESDE_RS01845, DESDE_RS16040, DESDE_RS17805, DESDE_RS09885, DESDE_RS06680, DESDE_RS13035, DESDE_RS06655, DESDE_RS03800, DESDE_RS06685